One subsystem of AGORA2 Enterococcus faecium UAA721, a genome-scale metabolic model of Enterococcus faecium UAA721, version 2.01: 8 reactions and 8 genes.

1. aspartate-semialdehyde dehydrogenase, EC 1.2.1.11
   L-Aspartate 4-semialdehyde + NADP+ + phosphate <-> 4-Phospho-L-aspartate + H+ + NADPH  (cytosol)
   Genes: 1157459.3.1935_2.peg

2. aspartate kinase, EC 2.7.2.4
   L-aspartate + ATP <-> 4-Phospho-L-aspartate + ADP  (cytosol)
   Genes: 1157459.3.1934.peg

3. glycine cleavage complex, EC 2.1.2.10
   S-Aminomethyldihydrolipoylprotein + 5,6,7,8-Tetrahydrofolate -> Dihydrolipolprotein + 5,10-Methylenetetrahydrofolate + Ammonium  (cytosol)
   Genes: SKC_RS08590 and unknown gene

4. glycine-cleavage complex, EC 1.8.1.4
   Dihydrolipolprotein + NAD+ -> H+ + Lipoylprotein + NADH  (cytosol)
   Genes: (unknown gene and SKC_RS08590) or (unknown gene and SKC_RS08590 and unknown gene)

5. Glycine Hydroxymethyltransferase, Reversible, EC 2.1.2.1
   L-serine + 5,6,7,8-Tetrahydrofolate <-> Glycine + H2O + 5,10-Methylenetetrahydrofolate  (cytosol)
   Genes: 1157459.3.2047.peg

6. glycine C-acetyltransferase, EC 2.3.1.29
   Acetyl-CoA + Glycine <-> L-2-amino-3-oxobutanoic acid + CoA  (cytosol)
   Genes: 1157459.3.932_4.peg

7. 3-Phospho-D-glycerateNAD+ 2-oxidoreductase, EC 1.1.1.95
   3-Phospho-D-glycerate + NAD+ <-> 3-phosphonatooxypyruvate(3-) + H+ + NADH  (cytosol)
   Genes: 1157459.3.2086.peg or 1157459.3.2301.peg

8. L-threonine dehydrogenase, EC 1.1.1.103
   NAD+ + L-threonine -> L-2-amino-3-oxobutanoic acid + H+ + NADH  (cytosol)
   Genes: 1157459.3.931.peg

Subsystem: Glycine, serine, alanine, and threonine metabolism